Pseudomonas_SEED_model (YongNie-PKU/GSMM-models): Amino sugar and nucleotide sugar metabolism
Organism: an organism or community that the file does not name
14 reactions and 13 genes.
The model file names no subsystems; reactions are grouped by the subsystem or pathway that their identifiers have in BiGG, VMH, KEGG or MetaCyc, so a group may be only a fragment of its pathway.

1. CDPglucose 4,6-hydro-lyase (rxn01750_c0), EC 4.2.1.45
   CDP-glucose -> H2O + CDP-4-dehydro-6-deoxy-D-glucose  (cytosol_0)
   Genes: QKJ33850.1

2. CDP-3,6-dideoxy-D-glucose 2-epimerase (rxn02975_c0), EC 5.1.3.10
   CDPparatose <-> CDPtyvelose  (cytosol_0)
   Genes: QKJ38548.1

3. CDP-abequose:NADP+ 4-oxidoreductase (rxn13999_c0), EC 1.1.1.-, 1.1.1.341, 4.2.1.-
   NADPH + H+ + CDP-4-dehydro-3,6-dideoxy-D-glucose <-> NADP + CDP-abequose  (cytosol_0)
   Genes: QKJ36155.1

4. N-Acetyl-D-glucosamine 6-phosphate 2-epimerase (rxn01506_c0), EC 5.1.3.9
   N-Acetyl-D-glucosamine 6-phosphate <-> N-Acetylmannosamine 6-phosphate  (cytosol_0)
   Genes: QKJ34778.1

5. UDP-N-acetylmuramate:NADP+ oxidoreductase (rxn02285_c0), EC 1.1.1.158, 1.3.1.98
   NADP + UDP-MurNAc <-> NADPH + H+ + UDP-N-acetylglucosamine enolpyruvate  (cytosol_0)
   Genes: QKJ34990.1

6. Phosphoenolpyruvate UDP N acetyl D glucosamine 1 carboxyvinyl transferase (rxn00461_c0), EC 2.5.1.7
   UDP-N-acetylglucosamine + Phosphoenolpyruvate <-> Phosphate + UDP-N-acetylglucosamine enolpyruvate  (cytosol_0)
   Genes: QKJ34351.1

7. Acetyl-CoA:D-glucosamine-1-phosphate N-acetyltransferase (rxn03638_c0), EC 2.3.1.157
   Acetyl-CoA + D-Glucosamine1-phosphate -> CoA + H+ + N-Acetyl-D-glucosamine1-phosphate  (cytosol_0)
   Genes: QKJ33531.1 and QKJ33531.1

8. UTP:N-acetyl-alpha-D-glucosamine-1-phosphate uridylyltransferase (rxn00293_c0), EC 2.7.7.23
   UTP + N-Acetyl-D-glucosamine1-phosphate <-> PPi + UDP-N-acetylglucosamine  (cytosol_0)
   Genes: QKJ33531.1 and QKJ33531.1

9. UDP-N-acetyl-D-glucosamine 2-epimerase (rxn00292_c0), EC 3.2.1.183, 5.1.3.14
   H2O + UDP-N-acetylglucosamine -> UDP + N-Acetyl-D-mannosamine  (cytosol_0)
   Genes: QKJ38548.1

10. N acetyl D glucosamine 2 epimerase (rxn00897_c0), EC 2.7.1.59, 5.1.3.8
   N-Acetyl-D-glucosamine <-> N-Acetyl-D-mannosamine  (cytosol_0)
   Genes: QKJ37374.1

11. UDP-N-acetyl-D-glucosamine 4-epimerase (rxn00295_c0), EC 5.1.3.2, 5.1.3.7
   UDP-N-acetylglucosamine <-> UDP-N-acetyl-D-galactosamine  (cytosol_0)
   Genes: QKJ34112.1 or QKJ36928.1 or QKJ37039.1

12. UDP-N-acetyl-D-glucosamine 2-epimerase (rxn00297_c0), EC 5.1.3.14
   UDP-N-acetylglucosamine <-> UDP-N-acetyl-D-mannosamine  (cytosol_0)
   Genes: QKJ38548.1

13. D-Glucosamine 1-phosphate 1,6-phosphomutase (rxn01485_c0), EC 5.4.2.10
   D-Glucosamine1-phosphate <-> D-Glucosamine phosphate  (cytosol_0)
   Genes: QKJ34266.1

14. UDP-N-acetyl-D-glucosaminuronate 4-epimerase (rxn14342_c0), EC 5.1.3.-
   UDP-N-acetyl-D-glucosaminouronate <-> UDP-N-acetyl-D-galactosaminuronic acid  (cytosol_0)
   Genes: QKJ36938.1

Genes: QKJ33850.1, QKJ38548.1, QKJ34112.1, QKJ36928.1, QKJ37039.1, QKJ36155.1, QKJ34778.1, QKJ34990.1, QKJ34351.1, QKJ33531.1, QKJ37374.1, QKJ34266.1, QKJ36938.1